Cholesterol metabolism in Clostridium sp MSTE9
Subsystem of AGORA2 Clostridium sp MSTE9, a genome-scale metabolic model of Clostridium sp MSTE9, version 2.01. It holds 3 reactions and 3 genes.

reaction | equation | compartment | EC | gene rule | PMID
DMATT: Dimethylallyltranstransferase | Dimethylallyl diphosphate + Isopentenyl diphosphate → Geranyl diphosphate + Diphosphate | cytosol | 2.5.1.1 | unknown genes and HMPREF1141_RS11055 | -
GRTT: Geranyltranstransferase | Geranyl diphosphate + Isopentenyl diphosphate → Farnesyl diphosphate + Diphosphate | cytosol | 2.5.1.10 | unknown genes and HMPREF1141_RS11055 and unknown gene | -
FT: Farnesyltranstransferase (Trans, Trans, Cis-Geranylgeranyl Diphosphate-Generating) | Farnesyl diphosphate + Isopentenyl diphosphate → Diphosphate + trans,trans,cis-Geranylgeranyl diphosphate | cytosol | 2.5.1.- | HMPREF1141_RS00820 or HMPREF1141_RS07745 | -